cob(II)yrinate a,c-diamide biosynthesis II (late cobalt incorporation) in an organism or community that the file does not name
Subsystem of DF (cumbof/muODE), a genome-scale metabolic model of an organism or community that the file does not name. It holds 5 reactions and 2 genes.

- 2 S-Adenosyl-L-methionine + UroporphyrinogenIII <=> H+ + 2 S-Adenosyl-homocysteine + Precorrin 2 in the cytosol. S-Adenosyl-L-methionine:uroporphyrin-III C-methyltransferase (EC 2.1.1.107), encoded by CP102279_1_871.
- S-Adenosyl-L-methionine + Cobalt-precorrin 3 <=> S-Adenosyl-homocysteine + Cobalt-precorrin 4 in the cytosol. precorrin-3B C17-methyltransferase (EC 2.1.1.272), no gene assigned.
- S-Adenosyl-L-methionine + UroporphyrinogenIII <=> H+ + S-Adenosyl-homocysteine + Precorrin 1 in the cytosol. S-adenosyl-L-methionine:uroporphyrinogen-III C-methyltransferase (EC 2.1.1.107), encoded by CP102279_1_871.
- S-Adenosyl-L-methionine + Precorrin 1 <=> S-Adenosyl-homocysteine + Precorrin 2 in the cytosol. S-adenosyl-L-methionine:precorrin-1 C-methyltransferase (EC 2.1.1.107), encoded by CP102279_1_871.
- 2 H2O + 2 ATP + 2 L-Glutamine + Hydrogenobyrinate => 2 Phosphate + 2 H+ + 2 ADP + 2 L-Glutamate + Hydrogenobyrinate diamide in the cytosol. rxn06887 (EC 6.3.5.9), encoded by CP102279_1_2027.